bin1 (pavan-kumar-s/community_modelling): glutathione degradation (DUG pathway-yeast)
Organism: an organism or community that the file does not name
13 reactions and 3 genes.

reaction | equation | compartment | EC | gene rule | PMID
glutathione gamma-glutamylaminopeptidase | H2O + GSH => L-Glutamate + Cys-Gly | cytosol | 3.4.19.13 | NODE_8_197304_198917 | -
L-alanyl-gamma-L-glutamate peptidase | H2O + L-alanine-L-glutamate <=> L-Glutamate + L-Alanine | cytosol | 3.4.13.18 | NODE_3_28059_26605 | -
L-cysteinylglycine dipeptidase | H2O + Cys-Gly => Glycine + L-Cysteine | cytosol | 3.4.11.1, 3.4.1.1 | NODE_3_28059_26605 or NODE_7_265563_264055 | -
Nalpha-(beta-alanyl)-L-histidine hydrolase | H2O + Carnosine <=> beta-Alanine + L-Histidine | cytosol | 3.4.13.18 | NODE_3_28059_26605 | -
alpha-Aminobutyryl histidine hydrolase | H2O + Homocarnosine <=> L-Histidine + GABA | cytosol | 3.4.13.18 | NODE_3_28059_26605 | -
aminopeptidase | H2O + ala-L-asp-L => L-Alanine + L-Aspartate | cytosol | 3.4.13.18 | NODE_3_28059_26605 | -
aminopeptidase | H2O + Gly-Met => L-Methionine + Glycine | cytosol | 3.4.13.18 | NODE_3_28059_26605 | -
aminopeptidase | H2O + gly-asp-L => L-Aspartate + Glycine | cytosol | 3.4.13.18 | NODE_3_28059_26605 | -
aminopeptidase | H2O + Ala-Gln => L-Glutamine + L-Alanine | cytosol | 3.4.13.18 | NODE_3_28059_26605 | -
aminopeptidase | H2O + L-alanylglycine => L-Alanine + Glycine | cytosol | 3.4.13.18 | NODE_3_28059_26605 | -
aminopeptidase | H2O + Ala-His => L-Alanine + L-Histidine | cytosol | 3.4.13.18 | NODE_3_28059_26605 | -
aminopeptidase | H2O + Ala-Leu => L-Alanine + L-Leucine | cytosol | 3.4.13.18 | NODE_3_28059_26605 | -
aminopeptidase | H2O + Gly-Gln => L-Glutamine + Glycine | cytosol | 3.4.13.18 | NODE_3_28059_26605 | -

Genes: NODE_8_197304_198917, NODE_3_28059_26605, NODE_7_265563_264055